One subsystem of AGORA2 Streptococcus agalactiae GB00933, a genome-scale metabolic model of Streptococcus agalactiae GB00933, version 2.01: 8 reactions and 8 genes.

reaction | equation | compartment | EC | gene rule | PMID
Alanine Racemase | L-alanine ⇌ D-alanine | cytosol | 5.1.1.1 | 1154955.3.510.peg | -
D-alanine--D-alanine ligase (EC 6.3.2.4) | 2 D-alanine + ATP → ADP + D-Alanyl-D-alanine + proton + hydrogenphosphate | cytosol | 6.3.2.4 | - | -
N-Acetyl-L-Aspartate Amidohydrolase | N-acetyl-L-aspartate(2-) + Water → Acetate + L-aspartate | cytosol | 3.5.1.15 | SAG0364_RS117890 | -
argininosuccinate synthase, reversible | L-aspartate + ATP + L-citrulline ⇌ AMP + N(omega)-(L-Arginino)succinate + proton + Diphosphate | cytosol | 6.3.4.5 | 1154955.3.141_23.peg | -
Argininosuccinate Lyase | N(omega)-(L-Arginino)succinate ⇌ L-arginine + Fumarate | cytosol | 4.3.2.1 | 1154955.3.1076_25.peg or 1154955.3.142_26.peg | -
asparagine synthetase | L-aspartate + ATP + Ammonium → AMP + L-asparagine + proton + Diphosphate | cytosol | 6.3.1.1 | 1154955.3.1754.peg | -
L-Asparagine Amidohydrolase / Cyanoamino Acid Metabolism / Nitrogen Metabolism Ec:3.5.1.1 Ec:3.5.1.38 | L-asparagine + Water → L-aspartate + Ammonium | cytosol | 3.5.1.38 | 1154955.3.505_15.peg | -
Aspartate Transaminase | 2-Oxoglutarate + L-aspartate ⇌ L-glutamate + Oxaloacetate | cytosol | 2.6.1.1 | 1154955.3.1828.peg | -

Genes: 1154955.3.510.peg, 1154955.3.1076_25.peg, 1154955.3.142_26.peg, 1154955.3.141_23.peg, 1154955.3.1754.peg, 1154955.3.1828.peg, SAG0364_RS117890, 1154955.3.505_15.peg

Subsystem: Alanine and aspartate metabolism